One subsystem of AGORA2 Cutibacterium acnes HL063PA1, a genome-scale metabolic model of Cutibacterium acnes HL063PA1, version 2.01: 29 reactions and 24 genes.

- dihydrolipoamide + Isovaleryl-CoA <=> S-(2-Methylbutanoyl)-dihydrolipoamide + Coenzyme A in the cytosol. 3-methylbutanoyl-CoA:enzyme N6-(dihydrolipoyl)lysine (EC 2.3.1.168), encoded by HMPREF9611_RS0111455 or HMPREF9611_RS10530. MetaNetX MNXR80105.
- 2-methylbutanoyl-CoA(4-) + dihydrolipoamide <=> S-(2-Methylbutanoyl)-dihydrolipoamide + Coenzyme A in the cytosol. (S)-2-methylbutanoyl-CoA:enzyme N6-(dihydrolipoyl)lysine S-(2-methylbutanoyl)transferase (EC 2.3.1.168), encoded by HMPREF9611_RS0111455 or HMPREF9611_RS10530. MetaNetX MNXR80058.
- 2 isobutyryl-CoA(4-) + O2 => 2 2-Methylprop-2-enoyl-CoA + 2 Water in the cytosol. acyl-CoA dehydrogenase (Isobutiryl-CoA) (EC 1.3.8.1), encoded by HMPREF9611_RS09570. MetaNetX MNXR428.
- L-leucine <=> (3R)-beta-Leucine in the cytosol. (2S)-alpha-Leucine 2,3-aminomutase, encoded by WP_002525330.1 or WP_002515532.1 or HMPREF9611_RS05985 or HMPREF9611_RS03155.
- dihydrolipoamide + isobutyryl-CoA(4-) <=> S-(2-Methylpropanoyl)-dihydrolipoamide + Coenzyme A in the cytosol. 2-methylpropanoyl-coa[c]:enzyme N6-(dihydrolipoyl)lysine (EC 2.3.1.168), encoded by HMPREF9611_RS10530 or HMPREF9611_RS0111455. MetaNetX MNXR79575.
- 2-Oxoglutarate + L-isoleucine <=> 3-methyl-2-oxopentanoate + L-glutamate in the cytosol. Isoleucine Transaminase (EC 2.6.1.42), encoded by 765113.3.2210_18.peg. Rhea 24804; KEGG R02199; MetaNetX MNXR96228.
- 3-methyl-2-oxopentanoate + Coenzyme A + Nicotinamide adenine dinucleotide => 2-methylbutanoyl-CoA(4-) + Carbon dioxide + Nicotinamide adenine dinucleotide - reduced in the cytosol. 2-oxoisovalerate dehydrogenase (acylating; 3-methyl-2-oxopentanoate) (EC 1.2.1.25), no gene assigned. MetaNetX MNXR79602.
- 2 2-methylbutanoyl-CoA(4-) + O2 => 2 2-methylcrotonoyl-CoA(4-) + 2 Water in the cytosol. (S)-2-methylbutanoyl-CoA:oxygen 2,3-oxidoreductase (EC 1.3.8.1), encoded by HMPREF9611_RS09570. MetaNetX MNXR79601.
- 2-Oxoglutarate + L-leucine <=> 4-methyl-2-oxopentanoate + L-glutamate in the cytosol. Leucine Transaminase (EC 2.6.1.42, 2.6.1.6, 2.6.1.67), encoded by 765113.3.2210_18.peg. Rhea 18324; KEGG R01090; MetaNetX MNXR96229.
- 2-Oxoglutarate + L-valine <=> 3-methyl-2-oxobutanoate + L-glutamate in the cytosol. Valine Transaminase (EC 2.6.1.42, 2.6.1.6), encoded by 765113.3.2210_18.peg. KEGG R01214; MetaNetX MNXR96230.
- 3-Carboxy-3-hydroxy-4-methylpentanoate + Coenzyme A + proton <=> 3-methyl-2-oxobutanoate + Acetyl-CoA + Water in the cytosol. 3-methyl-2-oxobutanoate synthase (EC 2.3.3.13, 4.1.3.12), encoded by 765113.3.1752.peg. MetaNetX MNXR3135.
- D-erythro-3-Methylmalate + Nicotinamide adenine dinucleotide => 2-Oxobutanoate + Carbon dioxide + Nicotinamide adenine dinucleotide - reduced in the cytosol. (2R,3S)-3-methylmalate:NAD+ oxidoreductase, encoded by 765113.3.2212.peg.
- 2-Oxobutanoate + Hydroxy ethyl Thiamin diphosphate <=> (S)-2-Aceto-2-hydroxybutanoate + Thiamine diphosphate in the cytosol. (S)-2-Aceto-2-hydroxybutanoate pyruvate-lyase (carboxylating) (EC 2.2.1.6), encoded by 765113.3.2215_7.peg or 765113.3.2216_6.peg. MetaNetX MNXR79679.
- (S)-2-Aceto-2-hydroxybutanoate <=> (R)-3-Hydroxy-3-methyl-2-oxopentanoate in the cytosol. (S)-2-Aceto-2-hydroxybutanoate isomerase (EC 1.1.1.86, 5.4.99.3), encoded by (HMPREF9611_RS00885 or WP_002534382.1) or (HMPREF9611_RS00885 or WP_002534382.1). MetaNetX MNXR76597.
- (R)-2,3-Dihydroxy-3-methylpentanoate + Nicotinamide adenine dinucleotide phosphate <=> (R)-3-Hydroxy-3-methyl-2-oxopentanoate + proton + Nicotinamide adenine dinucleotide phosphate - reduced in the cytosol. (R)-2,3-Dihydroxy-3-methylpentanoate:NADP+ oxidoreductase (EC 1.1.1.86), encoded by (WP_002534382.1 or HMPREF9611_RS00885) or (HMPREF9611_RS00885 or WP_002534382.1). MetaNetX MNXR83171.
- (S)-2-Aceto-2-hydroxybutanoate + proton + Nicotinamide adenine dinucleotide phosphate - reduced <=> (R)-2,3-Dihydroxy-3-methylpentanoate + Nicotinamide adenine dinucleotide phosphate in the cytosol. ketol-acid reductoisomerase (2-Acetolactate) (EC 1.1.1.86), encoded by 765113.3.2214.peg.
- proton + Pyruvate + Thiamine diphosphate => Carbon dioxide + Hydroxy ethyl Thiamin diphosphate in the cytosol. pyruvatethiamin diphosphate acetaldehydetransferase (EC 2.2.1.6), encoded by (HMPREF9611_RS00875 and unknown gene) or HMPREF9611_RS02750 or (HMPREF9611_RS10520 and HMPREF9611_RS10525). MetaNetX MNXR73600.
- (S)-2-Acetolactate + Thiamine diphosphate <=> Hydroxy ethyl Thiamin diphosphate + Pyruvate in the cytosol. 2-Acetolactate pyruvate-lyase (carboxylating) (EC 2.2.1.6), encoded by 765113.3.2215_7.peg or 765113.3.2216_6.peg. MetaNetX MNXR70454.
- S-Acetyldihydrolipoamide + Thiamine diphosphate => Hydroxy ethyl Thiamin diphosphate + lipoamide in the cytosol. Lipoamide synthase (EC 1.2.4.1), encoded by HMPREF9611_RS02750 or (HMPREF9611_RS10520 and HMPREF9611_RS10525). MetaNetX MNXR79609.
- 3-Carboxy-2-hydroxy-4-methylpentanoate + Nicotinamide adenine dinucleotide <=> 3-Carboxy-4-methyl-2-oxopentanoate + proton + Nicotinamide adenine dinucleotide - reduced in the cytosol. 3-isopropylmalate dehydrogenase (EC 1.1.1.85), encoded by 765113.3.2212.peg. MetaNetX MNXR3132.
- 3-Carboxy-4-methyl-2-oxopentanoate + proton => 4-methyl-2-oxopentanoate + Carbon dioxide in the cytosol. 2-Oxo-4-methyl-3-carboxypentanoate decarboxylation (EC 1.1.1.85), no gene assigned. MetaNetX MNXR3962.
- 3-Carboxy-2-hydroxy-4-methylpentanoate <=> 2-Isopropylmaleate + Water in the cytosol. 3-isopropylmalate dehydratase (EC 4.2.1.33), encoded by 765113.3.2203_16.peg or 765113.3.2204_15.peg or 765113.3.2205_15.peg. MetaNetX MNXR3134.
- 2-Isopropylmaleate + Water <=> 3-Carboxy-3-hydroxy-4-methylpentanoate in the cytosol. 2-isopropylmalate hydratase (EC 4.2.1.33), encoded by 765113.3.2203_16.peg or 765113.3.2204_15.peg or 765113.3.2205_15.peg. MetaNetX MNXR3133.
- (R)-2,3-Dihydroxy-3-methylbutanoate + Nicotinamide adenine dinucleotide phosphate <=> (S)-2-Acetolactate + proton + Nicotinamide adenine dinucleotide phosphate - reduced in the cytosol. ketol-acid reductoisomerase (2,3-dihydroxy-3-methylbutanoate) (EC 1.1.1.86), encoded by 765113.3.2214.peg. MetaNetX MNXR69294.
- (S)-2-Acetolactate <=> 2-Oxo-3-hydroxyisovalerate in the cytosol. (S)-2-Acetolactate isomerase (EC 5.4.99.3, 1.1.1.86), encoded by 765113.3.2214.peg. MetaNetX MNXR74397.
- (R)-2,3-Dihydroxy-3-methylbutanoate + Nicotinamide adenine dinucleotide phosphate <=> 2-Oxo-3-hydroxyisovalerate + proton + Nicotinamide adenine dinucleotide phosphate - reduced in the cytosol. ketol-acid reductoisomerase (2,3-dihydroxy-3-methylbutanoate) (EC 1.1.1.86), encoded by 765113.3.2214.peg. MetaNetX MNXR74267.
- proton + (S)-methylmalonyl-CoA(5-) => Carbon dioxide + Propanoyl-CoA in the cytosol. Methylmalonyl Coenzyme A Decarboxylase (EC 4.1.1.9), no gene assigned. MetaNetX MNXR74464.
- L-erythro-3-Methylmalyl-CoA <=> Water + proton + Mesaconyl-CoA in the cytosol. (2R,3S)-2-methylmalyl-CoA hydro-lyase (2-methylfumaryl-CoA-forming), encoded by WP_002515985.1.
- Coenzyme A + Nicotinamide adenine dinucleotide + Propanal => proton + Nicotinamide adenine dinucleotide - reduced + Propanoyl-CoA in the cytosol. methylmalonate-semialdehyde dehydrogenase (propanol) (EC 1.2.1.27), encoded by HMPREF9611_RS00620. MetaNetX MNXR3606.

Subsystem: Valine, leucine, and isoleucine metabolism